Path2Models BMID000000142389: Aflatoxin biosynthesis
Organism: Arthrospira platensis (strain NIES-39 / IAM M-135)
1 reaction and 4 genes.
The model assigns no subsystems; reactions are grouped by the KEGG pathway of their KEGG reaction, so a group may be only a fragment of its pathway. Arrows are two-way because the pipeline did not curate directions.

- H(+) + malonyl-CoA(5-) + ADP + phosphate ⇌ acetyl-CoA(4-) + ATP + bicarbonate in the intracellular. Acetyl-CoA:carbon-dioxide ligase (ADP-forming) (EC 6.4.1.2), encoded by NIES39_J05880 or NIES39_M02550 or NIES39_O03320 or NIES39_O04490.